One subsystem of Path2Models BMID000000141057, a genome-scale metabolic model of Clostridium saccharolyticum (strain ATCC 35040 / DSM 2544 / NRCC 2533 / WM1): 6 reactions and 22 genes.
The model assigns no subsystems; reactions are grouped by the KEGG pathway of their KEGG reaction, so a group may be only a fragment of its pathway. Arrows are two-way because the pipeline did not curate directions.

1. UDP-N-acetylmuramoyl-L-alanine:D-glutamate ligase(ADP-forming), EC 6.3.2.9
   H(+) + ADP + phosphate + UDP-N-acetylmuramoyl-L-alanyl-D-glutamate(4-) <=> UDP-N-acetylmuramoyl-L-alaninate(3-) + ATP + D-glutamate  (intracellular)
   Genes: Closa_2461 or MetaCyc_GHTP_2525_MONOMER

2. glutamate racemase, EC 5.1.1.3
   L-glutamate <=> D-glutamate  (intracellular)
   Genes: Closa_0529 or MetaCyc_GHTP_552_MONOMER

3. UDP-N-acetylmuramate:L-alanine ligase (ADP-forming), EC 6.3.2.8
   H(+) + UDP-N-acetylmuramoyl-L-alaninate(3-) + ADP + phosphate <=> ATP + L-alanine zwitterion + UDP-N-acetyl-alpha-D-muramate  (intracellular)
   Genes: Closa_0111 or MetaCyc_GHTP_122_MONOMER

4. L-Glutamine amidohydrolase, EC 1.4.1.13, 1.4.7.1, 3.5.1.2, 3.5.1.38, 4.3.3.6, 6.3.5.4, 6.3.5.5
   H2O + L-glutamine zwitterion <=> NH4(+) + L-glutamate  (intracellular)
   Genes: Closa_0466 or Closa_1272 or MetaCyc_GHTP_1189_MONOMER or MetaCyc_GHTP_1327_MONOMER or MetaCyc_GHTP_1328_MONOMER or MetaCyc_GHTP_1401_MONOMER or MetaCyc_GHTP_2548_MONOMER or MetaCyc_GHTP_2999_MONOMER or MetaCyc_GHTP_3119_MONOMER or MetaCyc_GHTP_2549_MONOMER

5. L-Glutamate:NADP+ oxidoreductase (deaminating), EC 1.4.1.13, 1.4.1.2, 1.4.1.3, 1.4.1.4
   H2O + NADP(+) + L-glutamate <=> H(+) + NH4(+) + 2-oxoglutarate + NADPH  (intracellular)
   Genes: Closa_4283 or Closa_1143 or Closa_1261 or Closa_2484 or Closa_2933 or MetaCyc_GHTP_1189_MONOMER or MetaCyc_GHTP_2548_MONOMER or MetaCyc_GHTP_2999_MONOMER

6. L-glutamate:NAD+ oxidoreductase (deaminating), EC 1.4.1.2, 1.4.1.3, 1.4.1.4
   H2O + NAD(+) + L-glutamate <=> H(+) + NADH(2-) + NH4(+) + 2-oxoglutarate  (intracellular)
   Genes: Closa_4283 or Closa_1143 or Closa_1261 or Closa_2484 or Closa_2933 or MetaCyc_GHTP_4369_MONOMER

Subsystem: D-Glutamine and D-glutamate metabolism